One subsystem of S1SBMLmodel (Benjamin-Reyes-S/MitoCore-curation-workflow), a genome-scale metabolic model of Homo sapiens: 13 reactions and 7 genes.

1. ASPGLUmB MitoCore Glutamate/Aspartate Antiporter (AGC1) - glutamate (in) for aspartate (out)
   H [cytosol] + Proton Motive Force [cytosol] + L-Glutamate [cytosol] + L-Aspartate [mitochondrion] => H [mitochondrion] + Proton Motive Force [mitochondrion] + L-Glutamate [mitochondrion] + L-Aspartate [cytosol]
   Genes: SLC25A12 or SLC25A13

2. ASPTA L-Aspartate + 2-Oxoglutarate --> Oxaloacetate + L-Glutamate, EC 2.6.1.1, 2.6.1.19, 2.6.1.42, 2.6.1.5, 2.6.1.57
   2-Oxoglutarate [cytosol] + L-Aspartate [cytosol] + 2.08855e-06 Pseudo-metabolite of protein ENSG00000120053 [sMOMENT] + 9.65915e-05 prot_pool pseudometabolite for unmeasured proteins [autoPACMEN] => L-Glutamate [cytosol] + Oxaloacetate [cytosol] + arm reaction metabolite for splitting of ASPTA forward [sMOMENT]
   Genes: GOT1

3. ASPTA L-Aspartate + 2-Oxoglutarate --> Oxaloacetate + L-Glutamate, EC 2.6.1.1, 2.6.1.19, 2.6.1.42, 2.6.1.5, 2.6.1.57
   L-Glutamate [cytosol] + Oxaloacetate [cytosol] + 2.44738e-06 Pseudo-metabolite of protein ENSG00000120053 [sMOMENT] + 0.000113186 prot_pool pseudometabolite for unmeasured proteins [autoPACMEN] => 2-Oxoglutarate [cytosol] + L-Aspartate [cytosol] + arm reaction metabolite for splitting of ASPTA [sMOMENT]
   Genes: GOT1

4. AKGMALtm Malate - Oxoglutarate (OGC) Antiporter
   2-Oxoglutarate [cytosol] + (S)-Malate [mitochondrion] => 2-Oxoglutarate [mitochondrion] + (S)-Malate [cytosol]
   Genes: SLC25A11

5. AKGMALtm Malate - Oxoglutarate (OGC) Antiporter
   2-Oxoglutarate [mitochondrion] + (S)-Malate [cytosol] => 2-Oxoglutarate [cytosol] + (S)-Malate [mitochondrion]
   Genes: SLC25A11

6. ASPTA L-Aspartate + 2-Oxoglutarate --> Oxaloacetate + L-Glutamate, EC 2.6.1.1, 2.6.1.19, 2.6.1.42, 2.6.1.5, 2.6.1.57
   2-Oxoglutarate [cytosol] + L-Aspartate [cytosol] + 2.08855e-06 Pseudo-metabolite of protein ENSG00000125166 [sMOMENT] + 9.92439e-05 prot_pool pseudometabolite for unmeasured proteins [autoPACMEN] => L-Glutamate [cytosol] + Oxaloacetate [cytosol] + arm reaction metabolite for splitting of ASPTA forward [sMOMENT]
   Genes: GOT2

7. ASPTA L-Aspartate + 2-Oxoglutarate --> Oxaloacetate + L-Glutamate, EC 2.6.1.1, 2.6.1.19, 2.6.1.42, 2.6.1.5, 2.6.1.57
   L-Glutamate [cytosol] + Oxaloacetate [cytosol] + 2.44738e-06 Pseudo-metabolite of protein ENSG00000125166 [sMOMENT] + 0.000116295 prot_pool pseudometabolite for unmeasured proteins [autoPACMEN] => 2-Oxoglutarate [cytosol] + L-Aspartate [cytosol] + arm reaction metabolite for splitting of ASPTA [sMOMENT]
   Genes: GOT2

8. MDH (S)-Malate + NAD+ --> Oxaloacetate + NADH + H+, EC 1.1.1.37, 1.1.1.27, 1.1.1.299, 1.1.1.82
   H [cytosol] + NADH [cytosol] + Oxaloacetate [cytosol] + 1.71494e-05 prot_pool pseudometabolite for unmeasured proteins [autoPACMEN] => NAD [cytosol] + (S)-Malate [cytosol] + arm reaction metabolite for splitting of MDH [sMOMENT]
   Genes: MDH1B

9. MDH (S)-Malate + NAD+ --> Oxaloacetate + NADH + H+, EC 1.1.1.37, 1.1.1.27, 1.1.1.299, 1.1.1.82
   NAD [cytosol] + (S)-Malate [cytosol] + 5.74672e-06 prot_pool pseudometabolite for unmeasured proteins [autoPACMEN] => H [cytosol] + NADH [cytosol] + Oxaloacetate [cytosol] + arm reaction metabolite for splitting of MDH forward [sMOMENT]
   Genes: MDH1B

10. MDH (S)-Malate + NAD+ --> Oxaloacetate + NADH + H+, EC 1.1.1.37, 1.1.1.27, 1.1.1.299, 1.1.1.82
   H [cytosol] + NADH [cytosol] + Oxaloacetate [cytosol] + 2.92398e-07 Pseudo-metabolite of protein ENSG00000014641 [sMOMENT] + 1.06509e-05 prot_pool pseudometabolite for unmeasured proteins [autoPACMEN] => NAD [cytosol] + (S)-Malate [cytosol] + arm reaction metabolite for splitting of MDH [sMOMENT]
   Genes: MDH1

11. MDH (S)-Malate + NAD+ --> Oxaloacetate + NADH + H+, EC 1.1.1.37, 1.1.1.27, 1.1.1.299, 1.1.1.82
   NAD [cytosol] + (S)-Malate [cytosol] + 9.79816e-08 Pseudo-metabolite of protein ENSG00000014641 [sMOMENT] + 3.56908e-06 prot_pool pseudometabolite for unmeasured proteins [autoPACMEN] => H [cytosol] + NADH [cytosol] + Oxaloacetate [cytosol] + arm reaction metabolite for splitting of MDH forward [sMOMENT]
   Genes: MDH1

12. ASPTAm L-Aspartate + 2-Oxoglutarate --> Oxaloacetate + L-Glutamate, EC 2.6.1.1, 2.6.1.19, 2.6.1.42, 2.6.1.5, 2.6.1.57
   2-Oxoglutarate [mitochondrion] + L-Aspartate [mitochondrion] + 2.08855e-06 Pseudo-metabolite of protein ENSG00000125166 [sMOMENT] + 9.92439e-05 prot_pool pseudometabolite for unmeasured proteins [autoPACMEN] => L-Glutamate [mitochondrion] + Oxaloacetate [mitochondrion]
   Genes: GOT2

13. ASPTAm L-Aspartate + 2-Oxoglutarate --> Oxaloacetate + L-Glutamate, EC 2.6.1.1, 2.6.1.19, 2.6.1.42, 2.6.1.5, 2.6.1.57
   L-Glutamate [mitochondrion] + Oxaloacetate [mitochondrion] + 2.44738e-06 Pseudo-metabolite of protein ENSG00000125166 [sMOMENT] + 0.000116295 prot_pool pseudometabolite for unmeasured proteins [autoPACMEN] => 2-Oxoglutarate [mitochondrion] + L-Aspartate [mitochondrion]
   Genes: GOT2

Genes: SLC25A12, SLC25A13, SLC25A11, GOT1, GOT2, MDH1B, MDH1

Subsystem: Malate aspartate shuttle